Gut microbiome atlas model msp_0733: Phenylalanine metabolism
Organism: Roseburia sp. CAG:471 (metagenomic species pangenome msp_0733)
6 reactions.
The model file names no subsystems; reactions are grouped by the subsystem or pathway that their identifiers have in BiGG, VMH, KEGG or MetaCyc, so a group may be only a fragment of its pathway.

1. acetaldehyde:NAD+ oxidoreductase (CoA-acetylating), EC 1.2.1.10
   NAD + CoA + Acetaldehyde => NADH + Acetyl-CoA + H+  (cytosol)

2. L-Phenylalanine:2-oxoglutarate aminotransferase, EC 2.6.1.1, 2.6.1.1, 2.6.1.9, 2.6.1.5, 2.6.1.57, 2.6.1.58, 2.6.1.9
   2-Oxoglutarate + L-Phenylalanine <=> L-Glutamate + Phenylpyruvate  (cytosol)

3. S-Adenosyl-L-methionine:caffeoyl-CoA 3-O-methyltransferase, EC 2.1.1.104
   S-Adenosyl-L-methionine + Caffeoyl-CoA => S-Adenosyl-homocysteine + H+ + Feruloyl-CoA  (cytosol)

4. Phenylpropanoate:NAD+ delta2-oxidoreductase, EC 1.3.1.31
   NADH + H+ + (E)-Cinnamate => NAD + Phenylpropanoate  (cytosol)

5. Phenylacetate:CoA ligase, EC 6.2.1.30
   ATP + CoA + PACT => PPi + AMP + Phenylacetyl-CoA  (cytosol)

6. (S)-3-hydroxyacyl-CoA:NAD+ oxidoreductase, EC 1.1.1.35
   NADH + H+ + 3-Oxoadipyl-CoA => NAD + (3S)-3-Hydroxyadipyl-CoA  (cytosol)